Nucleotide Metabolism in Escherichia coli str. K-12 substr. MG1655 (genome 511145.185)
Subsystem of BiGGr 511145_185, a genome-scale metabolic model of Escherichia coli str. K-12 substr. MG1655 (genome 511145.185). It holds 9 reactions and 9 genes.
The model file names no subsystems; reactions are grouped by the subsystem or pathway that their identifiers have in BiGG, VMH, KEGG or MetaCyc, so a group may be only a fragment of its pathway.

- cytidine + GTP(4-) => cytidine 5'-monophosphate(2-) + GDP(3-) + hydron in the cytosol. cytidine kinase (GTP), encoded by HJCJAKPC_01476.
- 2'-deoxyuridine + phosphate <=> 2-deoxy-alpha-D-ribose 1-phosphate(2-) + uracil in the cytosol. deoxyuridine phosphorylase, encoded by HJCJAKPC_03562 or HJCJAKPC_03560.
- 2'-deoxyadenosine + phosphate <=> 2-deoxy-alpha-D-ribose 1-phosphate(2-) + adenine in the cytosol. purine-nucleoside phosphorylase (Deoxyadenosine), encoded by HJCJAKPC_03560.
- ATP(4-) + uridine => ADP(3-) + hydron + uridine 5'-monophosphate(2-) in the cytosol. uridine kinase (ATP:Uridine), encoded by HJCJAKPC_01476.
- GTP(4-) + H2O => guanosine 5'-monophosphate(2-) + hydron + diphosphate(3-) in the cytosol. Nucleoside triphosphate pyrophosphorylase (gtp), encoded by HJCJAKPC_03446 or HJCJAKPC_00754.
- ADP-D-ribose(2-) + H2O => adenosine 5'-monophosphate(2-) + 2 hydron + D-ribofuranose 5-phosphate(2-) in the cytosol. ADPribose diphosphatase, encoded by HJCJAKPC_00148 or HJCJAKPC_00507.
- H2O + ITP(4-) => hydron + IMP(2-) + diphosphate(3-) in the cytosol. Nucleoside triphosphate pyrophosphorylase (itp), encoded by HJCJAKPC_00584.
- H2O + XTP(4-) => hydron + diphosphate(3-) + 5'-xanthylate(2-) in the cytosol. Nucleoside triphosphate pyrophosphorylase (xtp), encoded by HJCJAKPC_00584.
- ATP(4-) + pyridoxaminium(1+) => ADP(3-) + hydron + pyridoxamine 5'-phosphate(1-) in the cytosol. pyridoxamine kinase, encoded by HJCJAKPC_01118.

Genes: HJCJAKPC_01476, HJCJAKPC_03562, HJCJAKPC_03560, HJCJAKPC_03446, HJCJAKPC_00754, HJCJAKPC_00148, HJCJAKPC_00507, HJCJAKPC_00584, HJCJAKPC_01118